One subsystem of Path2Models BMID000000141368, a genome-scale metabolic model of Pelodictyon phaeoclathratiforme (strain DSM 5477 / BU-1): 30 reactions and 10 genes.
The model assigns no subsystems; reactions are grouped by the KEGG pathway of their KEGG reaction, so a group may be only a fragment of its pathway. Arrows are two-way because the pipeline did not curate directions.

reaction | equation | compartment | EC | gene rule | PMID
R07858 | Isorenieratene ⇌ beta-Isorenieratene | intracellular | - | Ppha_2256 | -
R07857 | all-trans-beta-carotene ⇌ beta-Isorenieratene | intracellular | - | Ppha_2256 | -
lycopene hydro-lyase (1-hydroxy-1,2-dihydrolycopene-forming) | H2O + 3,4-Dihydroanhydrorhodovibrin ⇌ 3',4'-Dihydrorhodovibrin | intracellular | 4.2.1.131 | Ppha_0465 | -
lycopene hydro-lyase (1-hydroxy-1,2-dihydrolycopene-forming) | H2O + anhydrorhodovibrin ⇌ rhodovibrin | intracellular | 4.2.1.131 | Ppha_0465 | -
lycopene hydro-lyase (1-hydroxy-1,2-dihydrolycopene-forming) | H2O + lycopene ⇌ rhodopin | intracellular | 4.2.1.131 | Ppha_0465 | -
lycopene hydro-lyase (1-hydroxy-1,2-dihydrolycopene-forming) | H2O + spheroiden-2-one ⇌ Hydroxyspheroidenone | intracellular | 4.2.1.131 | Ppha_0465 | -
lycopene hydro-lyase (1-hydroxy-1,2-dihydrolycopene-forming) | H2O + spheroidene ⇌ Hydroxyspheroidene | intracellular | 4.2.1.131 | Ppha_0465 | -
carotenoid beta-end group lyase (decyclizing) | all-trans-beta-carotene ⇌ gamma-carotene | intracellular | 5.5.1.19 | Ppha_0482 | -
R07541 | gamma-carotene ⇌ Chlorobactene | intracellular | - | Ppha_2256 | -
lycopene hydro-lyase (1-hydroxy-1,2-dihydrolycopene-forming) | H2O + Chlorobactene ⇌ Hydroxychlorobactene | intracellular | 4.2.1.131 | Ppha_0465 | -
R07544 | Hydroxychlorobactene ⇌ Hydroxychlorobactene glucoside | intracellular | - | Ppha_0372 | -
R07545 | Hydroxychlorobactene glucoside ⇌ Hydroxychlorobactene glucoside ester | intracellular | - | Ppha_1194 | -
lycopene hydro-lyase (1-hydroxy-1,2-dihydrolycopene-forming) | gamma-carotene + H2O ⇌ 1'-Hydroxy-gamma-carotene | intracellular | 4.2.1.131 | Ppha_0465 | -
R07546 | 1'-Hydroxy-gamma-carotene ⇌ 1'-Hydroxy-gamma-carotene glucoside | intracellular | - | Ppha_0372 | -
R07547 | 1'-Hydroxy-gamma-carotene glucoside ⇌ 1'-Hydroxy-gamma-carotene glucoside ester | intracellular | - | Ppha_1194 | -
carotenoid beta-end group lyase (decyclizing) | lycopene ⇌ gamma-carotene | intracellular | 5.5.1.19 | Ppha_0482 | -
Geranylgeranyl-diphosphate:geranylgeranyl-diphosphate geranylgeranyltransferase | 2 Geranylgeranyl diphosphate ⇌ diphosphate(3-) + (1R,2R,3R)-prephytoene diphosphate | intracellular | 2.5.1.32, 2.5.1.99 | Ppha_1732 | -
prephytoene diphosphate:geranylgeranyl-diphosphate geranylgeranyltransferase | diphosphate(3-) + 15-cis-phytoene ⇌ (1R,2R,3R)-prephytoene diphosphate | intracellular | 2.5.1.32 | Ppha_1732 or MetaCyc_GHBF_1765_MONOMER | -
prephytoene diphosphate:geranylgeranyl-diphosphate geranylgeranyltransferase | diphosphate(3-) + all-trans-phytoene ⇌ (1R,2R,3R)-prephytoene diphosphate | intracellular | 2.5.1.32, 2.5.1.99 | Ppha_1732 or MetaCyc_GHBF_1765_MONOMER | -
farnesyl-diphosphate:farnesyl-diphosphate farnesyltransferase | 2 Farnesyl diphosphate ⇌ diphosphate(3-) + presqualene diphosphate | intracellular | 2.5.1.-, 2.5.1.103, 2.5.1.21, 2.5.1.96 | MetaCyc_GHBF_1765_MONOMER | -
9,9'-dicis-zeta-carotene:quinone oxidoreductase | a quinone + 9,9'-di-cis-zeta-carotene ⇌ a quinol + 7,9,9'-tri-cis-neurosporene | intracellular | 1.3.5.6 | Ppha_1769 | -
7,9,9'-tricis-neurosporene:quinone oxidoreductase | a quinone + 7,9,9'-tri-cis-neurosporene ⇌ 7,7',9,9'-tetra-cis-lycopene + a quinol | intracellular | 1.3.5.6 | Ppha_1769 | -
7,9,7',9'-tetracis-lycopene cis-trans-isomerase | lycopene ⇌ 7,7',9,9'-tetra-cis-lycopene | intracellular | 5.2.1.13 | Ppha_2151 | -
lycopene hydro-lyase (1-hydroxy-1,2-dihydrolycopene-forming) | H2O + neurosporene ⇌ 1-hydroxyneurosporene | intracellular | 4.2.1.131 | Ppha_0465 | -
Neurosporene, hydrogen-donor:oxygen oxidoreductase | 2 H2O + lycopene + an oxidized electron acceptor ⇌ AH2 + dioxygen + neurosporene | intracellular | 1.3.5.6, 1.3.99.26, 1.3.99.30, 1.3.99.31 | Ppha_1769 | -
zeta-Carotene, hydrogen-donor:oxygen oxidoreductase | 2 H2O + an oxidized electron acceptor + neurosporene ⇌ all-trans-zeta-carotene + AH2 + dioxygen | intracellular | 1.3.5.6, 1.3.99.26, 1.3.99.28, 1.3.99.30, 1.3.99.31 | Ppha_1769 | -
15-cis-phytoene:acceptor oxidoreductase | all-trans-zeta-carotene + AH2 ⇌ all-trans-phytofluene + an oxidized electron acceptor | intracellular | 1.3.5.5, 1.3.99.-, 1.3.99.28, 1.3.99.29, 1.3.99.30, 1.3.99.31 | Ppha_1176 | -
15-cis-phytoene:plastoquinone oxidoreductase | all-trans-phytofluene + AH2 ⇌ all-trans-phytoene + an oxidized electron acceptor | intracellular | 1.3.5.5 | Ppha_1176 | -
15-cis-phytoene:plastoquinone oxidoreductase | 15-cis-phytoene + Plastoquinone ⇌ 15,9'-di-cis-phytofluene + Plastoquinol | intracellular | 1.3.5.5 | Ppha_1176 | -
15,9'-dicis-phytofluene:plastoquinone oxidoreductase | 9,9',15-tri-cis-zeta-carotene + Plastoquinol ⇌ 15,9'-di-cis-phytofluene + Plastoquinone | intracellular | 1.3.5.5 | Ppha_1176 | -

Genes: Ppha_2256, Ppha_1194, Ppha_0372, Ppha_0465, Ppha_1769, Ppha_1176, Ppha_0482, Ppha_1732, MetaCyc_GHBF_1765_MONOMER, Ppha_2151

Subsystem: Carotenoid biosynthesis